# Biosynthesis of cofactors - Metabacillus rhizosphaerae (part 1 of 2)
KEGG pathway mrl01240
Organism: Metabacillus rhizosphaerae (Prokaryotes > Bacteria > Bacilli > Metabacillus)
Derived from the reference map by orthology, which does not show that the pathway is active here.
Class: Pathway map

Cobalamin biosynthesis, cobyrinate a,c-diamide => cobalamin (module M00122, complete in this genome):
Step 1: Cob(II)yrinate a,c diamide => Adenosyl cobyrinate a,c diamide. 2 ATP + 2 Cob(II)yrinate a,c diamide + [Reduced NADPH---hemoprotein reductase] <=> 2 Triphosphate + 2 Adenosyl cobyrinate a,c diamide + [Oxidized NADPH---hemoprotein reductase] (R12184, EC 2.5.1.17). Catalysed by cob(I)alamin adenosyltransferase: WCV66_13165; cob(I)alamin adenosyltransferase: WCV66_15440.
Step 2: Adenosyl cobyrinate a,c diamide => Adenosyl cobyrinate hexaamide. Adenosyl cobyrinate a,c diamide + 4 L-Glutamine + 4 ATP + 4 H2O <=> Adenosyl cobyrinate hexaamide + 4 L-Glutamate + 4 Orthophosphate + 4 ADP (R05225, EC 6.3.5.10). Catalysed by adenosylcobyric acid synthase: WCV66_15450.
Step 3: Adenosyl cobyrinate hexaamide => Adenosyl cobinamide. ATP + Adenosyl cobyrinate hexaamide + (R)-1-Aminopropan-2-ol <=> ADP + Orthophosphate + Adenosyl cobinamide (R07302, EC 6.3.1.10). Catalysed by adenosylcobinamide-phosphate synthase: cbiB (WCV66_15475).
Step 4: Adenosyl cobinamide => Adenosyl cobinamide phosphate. Adenosyl cobinamide + ATP <=> Adenosyl cobinamide phosphate + ADP (R05221, EC 2.7.1.156). Catalysed by adenosylcobinamide kinase / adenosylcobinamide-phosphate guanylyltransferase: WCV66_15485, WCV66_15500. Alternatively: Adenosyl cobinamide + GTP <=> Adenosyl cobinamide phosphate + GDP (R06558, EC 2.7.1.156). Catalysed by adenosylcobinamide kinase / adenosylcobinamide-phosphate guanylyltransferase: WCV66_15485, WCV66_15500.
* Alternative to steps 3-4: Adenosyl cobyrinate hexaamide => Adenosyl cobinamide phosphate. Adenosyl cobyrinate hexaamide + D-1-Aminopropan-2-ol O-phosphate + ATP <=> Adenosyl cobinamide phosphate + ADP + Orthophosphate (R06529, EC 6.3.1.10). Catalysed by adenosylcobinamide-phosphate synthase: cbiB.
Step 5: Adenosyl cobinamide phosphate => Adenosine-GDP-cobinamide. Adenosyl cobinamide phosphate + GTP <=> Adenosine-GDP-cobinamide + Diphosphate (R05222, EC 2.7.7.62). Catalysed by adenosylcobinamide kinase / adenosylcobinamide-phosphate guanylyltransferase: WCV66_15485, WCV66_15500.
Step 6: New starting compound: Dimethylbenzimidazole => N1-(5-Phospho-alpha-D-ribosyl)-5,6-dimethylbenzimidazole. Nicotinate D-ribonucleotide + Dimethylbenzimidazole <=> Nicotinate + N1-(5-Phospho-alpha-D-ribosyl)-5,6-dimethylbenzimidazole + H+ (R04148, EC 2.4.2.21). Catalysed by nicotinate-nucleotide--dimethylbenzimidazole phosphoribosyltransferase: cobT (WCV66_15455).
Step 7: N1-(5-Phospho-alpha-D-ribosyl)-5,6-dimethylbenzimidazole => alpha-Ribazole. N1-(5-Phospho-alpha-D-ribosyl)-5,6-dimethylbenzimidazole + H2O <=> alpha-Ribazole + Orthophosphate (R04594, EC 3.1.3.73). Catalysed by alpha-ribazole phosphatase: WCV66_15495.
Step 8: Adenosine-GDP-cobinamide + alpha-Ribazole => Cobamide coenzyme. Cobamide coenzyme + GMP <=> Adenosine-GDP-cobinamide + alpha-Ribazole (R05223, EC 2.7.8.26). Catalysed by adenosylcobinamide-GDP ribazoletransferase: cobS (WCV66_15490).

Riboflavin biosynthesis, plants and bacteria, GTP => riboflavin/FMN/FAD (module M00125, complete in this genome):
Step 1: GTP => 2,5-Diamino-6-(5-phospho-D-ribosylamino)pyrimidin-4(3H)-one. GTP + 4 H2O <=> Formate + 2,5-Diamino-6-(5-phospho-D-ribosylamino)pyrimidin-4(3H)-one + 2 Orthophosphate (R00425, EC 3.5.4.25). Catalysed by GTP cyclohydrolase II: WCV66_02275, WCV66_09190; 3,4-dihydroxy 2-butanone 4-phosphate synthase / GTP cyclohydrolase II: WCV66_13080.
Step 2: 2,5-Diamino-6-(5-phospho-D-ribosylamino)pyrimidin-4(3H)-one => 5-Amino-6-(5'-phosphoribosylamino)uracil. 2,5-Diamino-6-(5-phospho-D-ribosylamino)pyrimidin-4(3H)-one + H2O <=> 5-Amino-6-(5'-phosphoribosylamino)uracil + Ammonia (R03459, EC 3.5.4.26). Catalysed by diaminohydroxyphosphoribosylaminopyrimidine deaminase / 5-amino-6-(5-phosphoribosylamino)uracil reductase: ribD (WCV66_02270).
Step 3: 5-Amino-6-(5'-phosphoribosylamino)uracil => 5-Amino-6-(5'-phospho-D-ribitylamino)uracil. 5-Amino-6-(5'-phospho-D-ribitylamino)uracil + NADP+ <=> 5-Amino-6-(5'-phosphoribosylamino)uracil + NADPH + H+ (R03458, EC 1.1.1.193). Catalysed by diaminohydroxyphosphoribosylaminopyrimidine deaminase / 5-amino-6-(5-phosphoribosylamino)uracil reductase: ribD.
Step 4: 5-Amino-6-(5'-phospho-D-ribitylamino)uracil => 5-Amino-6-(1-D-ribitylamino)uracil. 5-Amino-6-(5'-phospho-D-ribitylamino)uracil + H2O <=> 5-Amino-6-(1-D-ribitylamino)uracil + Orthophosphate (R07280, EC 3.1.3.104). Catalysed by 5-amino-6-(5-phospho-D-ribitylamino)uracil phosphatase: WCV66_25960.
Step 5: New starting compound: D-Ribulose 5-phosphate => L-3,4-Dihydroxybutan-2-one 4-phosphate. D-Ribulose 5-phosphate <=> L-3,4-Dihydroxybutan-2-one 4-phosphate + Formate (R07281, EC 4.1.99.12). Catalysed by 3,4-dihydroxy 2-butanone 4-phosphate synthase / GTP cyclohydrolase II: WCV66_13080.
Step 6: 5-Amino-6-(1-D-ribitylamino)uracil + L-3,4-Dihydroxybutan-2-one 4-phosphate => 6,7-Dimethyl-8-(D-ribityl)lumazine. 5-Amino-6-(1-D-ribitylamino)uracil + L-3,4-Dihydroxybutan-2-one 4-phosphate <=> 6,7-Dimethyl-8-(D-ribityl)lumazine + 2 H2O + Orthophosphate (R04457, EC 2.5.1.78). Catalysed by 6,7-dimethyl-8-ribityllumazine synthase: ribE (WCV66_13085).
Step 7: 6,7-Dimethyl-8-(D-ribityl)lumazine => Riboflavin. 2 6,7-Dimethyl-8-(D-ribityl)lumazine <=> Riboflavin + 5-Amino-6-(1-D-ribitylamino)uracil (R00066, EC 2.5.1.9). Catalysed by riboflavin synthase: ribE (WCV66_13075).
Step 8: Riboflavin => FMN. ATP + Riboflavin <=> ADP + FMN (R00549, EC 2.7.1.26). Catalysed by riboflavin kinase / FMN adenylyltransferase: ribF (WCV66_19585).
Step 9: FMN => FAD. ATP + FMN <=> Diphosphate + FAD (R00161, EC 2.7.7.2). Catalysed by riboflavin kinase / FMN adenylyltransferase: ribF.

Menaquinone biosynthesis, chorismate (+ polyprenyl-PP) => menaquinol (module M00116, complete in this genome):
Step 1: Chorismate <=> Isochorismate (R01717, EC 5.4.4.2). Catalysed by menaquinone-specific isochorismate synthase: WCV66_09945.
Step 2: Isochorismate => 2-Succinyl-5-enolpyruvyl-6-hydroxy-3-cyclohexene-1-carboxylate. Isochorismate + 2-Oxoglutarate <=> 2-Succinyl-5-enolpyruvyl-6-hydroxy-3-cyclohexene-1-carboxylate + CO2 (R08165, EC 2.2.1.9). Catalysed by 2-succinyl-5-enolpyruvyl-6-hydroxy-3-cyclohexene-1-carboxylate synthase: menD (WCV66_09950).
Step 3: 2-Succinyl-5-enolpyruvyl-6-hydroxy-3-cyclohexene-1-carboxylate => (1R,6R)-6-Hydroxy-2-succinylcyclohexa-2,4-diene-1-carboxylate. 2-Succinyl-5-enolpyruvyl-6-hydroxy-3-cyclohexene-1-carboxylate <=> (1R,6R)-6-Hydroxy-2-succinylcyclohexa-2,4-diene-1-carboxylate + Pyruvate (R08166, EC 4.2.99.20). Catalysed by 2-succinyl-6-hydroxy-2,4-cyclohexadiene-1-carboxylate synthase: menH (WCV66_09955).
Step 4: (1R,6R)-6-Hydroxy-2-succinylcyclohexa-2,4-diene-1-carboxylate => 2-Succinylbenzoate. 2-Succinylbenzoate + H2O <=> (1R,6R)-6-Hydroxy-2-succinylcyclohexa-2,4-diene-1-carboxylate (R04031, EC 4.2.1.113). Catalysed by o-succinylbenzoate synthase: menC (WCV66_09970).
Step 5: 2-Succinylbenzoate => 2-Succinylbenzoyl-CoA. ATP + 2-Succinylbenzoate + CoA <=> AMP + Diphosphate + 2-Succinylbenzoyl-CoA (R04030, EC 6.2.1.26). Catalysed by o-succinylbenzoate---CoA ligase: WCV66_09965.
Step 6: 2-Succinylbenzoyl-CoA => 1,4-Dihydroxy-2-naphthoyl-CoA. 2-Succinylbenzoyl-CoA <=> 1,4-Dihydroxy-2-naphthoyl-CoA + H2O (R07263, EC 4.1.3.36). Catalysed by naphthoate synthase: menB (WCV66_09960).
Step 7: 1,4-Dihydroxy-2-naphthoyl-CoA => 1,4-Dihydroxy-2-naphthoate. 1,4-Dihydroxy-2-naphthoyl-CoA + H2O <=> 1,4-Dihydroxy-2-naphthoate + CoA (R07262, EC 3.1.2.28). Catalysed by 1,4-dihydroxy-2-naphthoyl-CoA hydrolase: WCV66_08130.
Step 8: 1,4-Dihydroxy-2-naphthoate + all-trans-Polyprenyl diphosphate => Demethylmenaquinol. all-trans-Polyprenyl diphosphate + 1,4-Dihydroxy-2-naphthoate <=> Demethylmenaquinol + Diphosphate + CO2 (R10757, EC 2.5.1.74). Catalysed by 1,4-dihydroxy-2-naphthoate polyprenyltransferase: WCV66_03860, WCV66_09940.
Step 9: Demethylmenaquinol => Menaquinol. Demethylmenaquinol + S-Adenosyl-L-methionine <=> Menaquinol + S-Adenosyl-L-homocysteine (R09736, EC 2.1.1.163). Catalysed by demethylmenaquinone methyltransferase / 2-methoxy-6-polyprenyl-1,4-benzoquinol methylase: WCV66_13375.

Heme biosynthesis, bacteria, glutamyl-tRNA => coproporphyrin III => heme (module M00926, complete in this genome):
Step 1: L-Glutamyl-tRNA(Glu) => (S)-4-Amino-5-oxopentanoate. L-Glutamyl-tRNA(Glu) + NADPH + H+ <=> (S)-4-Amino-5-oxopentanoate + tRNA(Glu) + NADP+ (R04109, EC 1.2.1.70). Catalysed by glutamyl-tRNA reductase: hemA (WCV66_11065).
Step 2: (S)-4-Amino-5-oxopentanoate => 5-Aminolevulinate. 5-Aminolevulinate <=> (S)-4-Amino-5-oxopentanoate (R02272, EC 5.4.3.8). Catalysed by glutamate-1-semialdehyde 2,1-aminomutase: WCV66_00605, hemL (WCV66_11090).
Step 3: 5-Aminolevulinate => Porphobilinogen. 2 5-Aminolevulinate <=> Porphobilinogen + 2 H2O (R00036, EC 4.2.1.24). Catalysed by porphobilinogen synthase: hemB (WCV66_11085).
Step 4: Porphobilinogen => Hydroxymethylbilane. 4 Porphobilinogen + H2O <=> Hydroxymethylbilane + 4 Ammonia (R00084, EC 2.5.1.61). Catalysed by hydroxymethylbilane synthase: hemC (WCV66_11075).
Step 5: Hydroxymethylbilane => Uroporphyrinogen III. Hydroxymethylbilane <=> Uroporphyrinogen III + H2O (R03165, EC 4.2.1.75). Catalysed by uroporphyrinogen-III synthase: WCV66_04135, WCV66_11080; uroporphyrinogen III methyltransferase / synthase: cobA (WCV66_04180).
Step 6: Uroporphyrinogen III => Coproporphyrinogen III. Uroporphyrinogen III <=> Coproporphyrinogen III + 4 CO2 (R03197, EC 4.1.1.37). Catalysed by uroporphyrinogen decarboxylase: hemE (WCV66_26375).
Step 7: Coproporphyrinogen III => Coproporphyrin III. Coproporphyrinogen III + 3 Oxygen <=> Coproporphyrin III + 3 Hydrogen peroxide (R04178, EC 1.3.3.15). Catalysed by protoporphyrinogen/coproporphyrinogen III oxidase: hemG (WCV66_01355).
Step 8: Coproporphyrin III => Fe-coproporphyrin III. Fe-coproporphyrin III + 2 H+ <=> Coproporphyrin III + Fe2+ (R11329, EC 4.99.1.9). Catalysed by protoporphyrin/coproporphyrin ferrochelatase: hemH (WCV66_26370).
Step 9: Fe-coproporphyrin III => Heme. Fe-coproporphyrin III + 2 Hydrogen peroxide <=> Heme + 2 CO2 + 4 H2O (R11522, EC 1.3.98.5). Catalysed by hydrogen peroxide-dependent heme synthase: hemQ (WCV66_04360).

Thiamine biosynthesis, prokaryotes, AIR (+ DXP/glycine) => TMP/TPP (module M00895, complete in this genome):
Step 1: Sulfur-carrier protein => Adenylyl-[sulfur-carrier protein]. Sulfur-carrier protein + ATP <=> Adenylyl-[sulfur-carrier protein] + Diphosphate (R07459, EC 2.7.7.73). Catalysed by sulfur carrier protein ThiS adenylyltransferase: WCV66_25690.
Step 2: Adenylyl-[sulfur-carrier protein] => Thiocarboxy-[sulfur-carrier protein]. [Enzyme]-S-sulfanylcysteine + Adenylyl-[sulfur-carrier protein] + Reduced acceptor <=> AMP + Thiocarboxy-[sulfur-carrier protein] + [Enzyme]-cysteine + Acceptor (R07461, EC 2.8.1.4). Catalysed by tRNA uracil 4-sulfurtransferase: thiI (WCV66_10510).
Step 3: New starting compound: Glycine => Iminoglycine. Glycine + Oxygen <=> Iminoglycine + Hydrogen peroxide (R07463, EC 1.4.3.19). Catalysed by glycine oxidase: thiO (WCV66_25705).
Step 4: 1-Deoxy-D-xylulose 5-phosphate + Iminoglycine + Thiocarboxy-[sulfur-carrier protein] => 2-[(2R,5Z)-2-Carboxy-4-methylthiazol-5(2H)-ylidene]ethyl phosphate. 1-Deoxy-D-xylulose 5-phosphate + Iminoglycine + Thiocarboxy-[sulfur-carrier protein] <=> 2-[(2R,5Z)-2-Carboxy-4-methylthiazol-5(2H)-ylidene]ethyl phosphate + Sulfur-carrier protein + 2 H2O (R10247, EC 2.8.1.10). Catalysed by thiazole synthase: WCV66_25695.
Step 5: 2-[(2R,5Z)-2-Carboxy-4-methylthiazol-5(2H)-ylidene]ethyl phosphate <=> 2-(2-Carboxy-4-methylthiazol-5-yl)ethyl phosphate (R09977, EC 5.3.99.10). Catalysed by thiazole tautomerase (transcriptional regulator TenI): tenI (WCV66_25710).
Step 6: New starting compound: Aminoimidazole ribotide => 4-Amino-2-methyl-5-(phosphooxymethyl)pyrimidine. Aminoimidazole ribotide + S-Adenosyl-L-methionine <=> 4-Amino-2-methyl-5-(phosphooxymethyl)pyrimidine + 5'-Deoxyadenosine + L-Methionine + Formate + CO (R03472, EC 4.1.99.17). Catalysed by phosphomethylpyrimidine synthase: thiC (WCV66_21715).
Step 7: 4-Amino-2-methyl-5-(phosphooxymethyl)pyrimidine => 4-Amino-5-hydroxymethyl-2-methylpyrimidine diphosphate. ATP + 4-Amino-2-methyl-5-(phosphooxymethyl)pyrimidine <=> ADP + 4-Amino-5-hydroxymethyl-2-methylpyrimidine diphosphate (R04509, EC 2.7.4.7). Catalysed by hydroxymethylpyrimidine/phosphomethylpyrimidine kinase: thiD (WCV66_25685).
Step 8: 4-Amino-5-hydroxymethyl-2-methylpyrimidine diphosphate + 2-(2-Carboxy-4-methylthiazol-5-yl)ethyl phosphate => Thiamin monophosphate. 4-Amino-5-hydroxymethyl-2-methylpyrimidine diphosphate + 2-(2-Carboxy-4-methylthiazol-5-yl)ethyl phosphate <=> Thiamin monophosphate + Diphosphate + CO2 (R10712, EC 2.5.1.3). Catalysed by thiamine-phosphate pyrophosphorylase: thiE (WCV66_22825), thiE (WCV66_25680).
Step 9: Thiamin monophosphate => Thiamin diphosphate. ATP + Thiamin monophosphate <=> ADP + Thiamin diphosphate (R00617, EC 2.7.4.16). Catalysed by thiamine-monophosphate kinase: thiL (WCV66_02010).

Siroheme biosynthesis, glutamyl-tRNA => siroheme (module M00846, complete in this genome):
Step 1: L-Glutamyl-tRNA(Glu) => (S)-4-Amino-5-oxopentanoate. Reaction R04109 (hemA), as in step 1 of module M00926.
Step 2: (S)-4-Amino-5-oxopentanoate => 5-Aminolevulinate. Reaction R02272 (WCV66_00605, hemL), as in step 2 of module M00926.
Step 3: 5-Aminolevulinate => Porphobilinogen. Reaction R00036 (hemB), as in step 3 of module M00926.
Step 4: Porphobilinogen => Hydroxymethylbilane. Reaction R00084 (hemC), as in step 4 of module M00926.
Step 5: Hydroxymethylbilane => Uroporphyrinogen III. Reaction R03165 (WCV66_04135, WCV66_11080, cobA), as in step 5 of module M00926.
Step 6: Uroporphyrinogen III => Precorrin 2. 2 S-Adenosyl-L-methionine + Uroporphyrinogen III <=> 2 S-Adenosyl-L-homocysteine + Precorrin 2 (R03194, EC 2.1.1.107). Catalysed by uroporphyrin-III C-methyltransferase: cobA (WCV66_23615); uroporphyrinogen III methyltransferase / synthase: cobA.
Step 7: Precorrin 2 => Sirohydrochlorin. Precorrin 2 + NAD+ <=> Sirohydrochlorin + NADH + H+ (R03947, EC 1.3.1.76). Catalysed by precorrin-2 dehydrogenase: WCV66_20110.
Step 8: Sirohydrochlorin => Siroheme. Siroheme + 2 H+ <=> Fe2+ + Sirohydrochlorin (R02864, EC 4.99.1.4). Catalysed by sirohydrochlorin ferrochelatase: WCV66_20115.

Tetrahydrofolate biosynthesis, GTP => THF (module M00126, complete in this genome):
Step 1: GTP => Formamidopyrimidine nucleoside triphosphate. GTP + H2O <=> Formamidopyrimidine nucleoside triphosphate (R00428, EC 3.5.4.16). Catalysed by GTP cyclohydrolase IA: folE (WCV66_13360); GTP cyclohydrolase IB: folE2 (WCV66_10035).
Step 2: Formamidopyrimidine nucleoside triphosphate => 2,5-Diaminopyrimidine nucleoside triphosphate. Formamidopyrimidine nucleoside triphosphate + H2O <=> 2,5-Diaminopyrimidine nucleoside triphosphate + Formate (R05046, EC 3.5.4.16). Catalysed by GTP cyclohydrolase IA: folE; GTP cyclohydrolase IB: folE2.
Step 3: 2,5-Diaminopyrimidine nucleoside triphosphate <=> 2,5-Diamino-6-(5'-triphosphoryl-3',4'-trihydroxy-2'-oxopentyl)-amino-4-oxopyrimidine (R05048, EC 3.5.4.16). Catalysed by GTP cyclohydrolase IA: folE; GTP cyclohydrolase IB: folE2.
Step 4: 2,5-Diamino-6-(5'-triphosphoryl-3',4'-trihydroxy-2'-oxopentyl)-amino-4-oxopyrimidine => 7,8-Dihydroneopterin 3'-triphosphate. 7,8-Dihydroneopterin 3'-triphosphate + H2O <=> 2,5-Diamino-6-(5'-triphosphoryl-3',4'-trihydroxy-2'-oxopentyl)-amino-4-oxopyrimidine (R04639, EC 3.5.4.16). Catalysed by GTP cyclohydrolase IA: folE; GTP cyclohydrolase IB: folE2.
Step 5: 7,8-Dihydroneopterin 3'-triphosphate => Dihydroneopterin phosphate. Reaction R04638. No gene is listed for this step.
Step 6: Dihydroneopterin phosphate => 7,8-Dihydroneopterin. Reaction R04621. No gene is listed for this step.
* Alternative to steps 5-6: 7,8-Dihydroneopterin 3'-triphosphate => 7,8-Dihydroneopterin. 7,8-Dihydroneopterin 3'-triphosphate + 3 H2O <=> 7,8-Dihydroneopterin + 3 Orthophosphate (R04620, EC 3.1.3.1). Catalysed by alkaline phosphatase: WCV66_04775; alkaline phosphatase D: WCV66_15770, family.
Step 7: 7,8-Dihydroneopterin => 6-(Hydroxymethyl)-7,8-dihydropterin. 7,8-Dihydroneopterin <=> Glycolaldehyde + 6-(Hydroxymethyl)-7,8-dihydropterin (R03504, EC 4.1.2.25). Catalysed by 7,8-dihydroneopterin aldolase/epimerase/oxygenase: folB (WCV66_03050).
Step 8: 6-(Hydroxymethyl)-7,8-dihydropterin => 6-Hydroxymethyl-7,8-dihydropterin diphosphate. ATP + 6-(Hydroxymethyl)-7,8-dihydropterin <=> AMP + 6-Hydroxymethyl-7,8-dihydropterin diphosphate (R03503, EC 2.7.6.3). Catalysed by 2-amino-4-hydroxy-6-hydroxymethyldihydropteridine diphosphokinase: folK (WCV66_03045).
Step 9: From the product of step 7: 6-(Hydroxymethyl)-7,8-dihydropterin => Dihydropteroate. 6-(Hydroxymethyl)-7,8-dihydropterin + 4-Aminobenzoate <=> Dihydropteroate + H2O (R03066, EC 2.5.1.15). Catalysed by dihydropteroate synthase: folP (WCV66_03055).
Step 10: From the product of step 8: 6-Hydroxymethyl-7,8-dihydropterin diphosphate => Dihydropteroate. 6-Hydroxymethyl-7,8-dihydropterin diphosphate + 4-Aminobenzoate <=> Diphosphate + Dihydropteroate (R03067, EC 2.5.1.15). Catalysed by dihydropteroate synthase: folP.
Step 11: Dihydropteroate => Dihydrofolate. ATP + Dihydropteroate + L-Glutamate <=> ADP + Orthophosphate + Dihydrofolate (R02237, EC 6.3.2.12, 6.3.2.17). Catalysed by dihydrofolate synthase / folylpolyglutamate synthase: WCV66_11115.
Step 12: Dihydrofolate <=> Tetrahydrofolate. Tetrahydrofolate + NAD+ <=> Dihydrofolate + NADH + H+ (R00936, EC 1.5.1.3). Catalysed by dihydrofolate reductase: WCV66_13955. Alternatively: Tetrahydrofolate + NADP+ <=> Dihydrofolate + NADPH + H+ (R00939, EC 1.5.1.3). Catalysed by dihydrofolate reductase: WCV66_13955.

Pyrimidine ribonucleotide biosynthesis, UMP => UDP/UTP,CDP/CTP (module M00052, complete in this genome):
Step 1: UMP <=> UDP. ATP + UMP <=> ADP + UDP (R00158, EC 2.7.4.22). Catalysed by uridylate kinase: pyrH (WCV66_19665).
Step 2: UDP <=> UTP. ATP + UDP <=> ADP + UTP (R00156, EC 2.7.4.6). Catalysed by nucleoside-diphosphate kinase: ndk (WCV66_13385), ndk (WCV66_15830).
Step 3: UTP => CTP. ATP + UTP + Ammonia <=> ADP + Orthophosphate + CTP (R00571, EC 6.3.4.2). Catalysed by CTP synthase: WCV66_04645. Alternatively: ATP + UTP + L-Glutamine + H2O <=> ADP + Orthophosphate + CTP + L-Glutamate (R00573, EC 6.3.4.2). Catalysed by CTP synthase: WCV66_04645.
Step 4: CTP <=> CDP. ATP + CDP <=> ADP + CTP (R00570, EC 2.7.4.6). Catalysed by nucleoside-diphosphate kinase: ndk.

NAD biosynthesis, aspartate => quinolinate => NAD (module M00115, complete in this genome):
Step 1: L-Aspartate => Iminoaspartate. L-Aspartate + Oxygen <=> Iminoaspartate + Hydrogen peroxide (R00481, EC 1.4.3.16). Catalysed by L-aspartate oxidase: nadB (WCV66_11235).
Step 2: Iminoaspartate => Quinolinate. Quinolinate + 2 H2O + Orthophosphate <=> Iminoaspartate + Glycerone phosphate (R04292, EC 2.5.1.72). Catalysed by quinolinate synthase: nadA (WCV66_11245).
Step 3: Quinolinate => Nicotinate D-ribonucleotide. Nicotinate D-ribonucleotide + Diphosphate + CO2 <=> Quinolinate + 5-Phospho-alpha-D-ribose 1-diphosphate (R03348, EC 2.4.2.19). Catalysed by nicotinate-nucleotide pyrophosphorylase (carboxylating): nadC (WCV66_11240).
Step 4: Nicotinate D-ribonucleotide => Deamino-NAD+. ATP + Nicotinate D-ribonucleotide <=> Diphosphate + Deamino-NAD+ (R03005, EC 2.7.7.18). Catalysed by nicotinate-nucleotide adenylyltransferase: WCV66_11570, nadD (WCV66_18685).
Step 5: Deamino-NAD+ => NAD+. ATP + Deamino-NAD+ + Ammonia <=> AMP + Diphosphate + NAD+ (R00189, EC 6.3.1.5). Catalysed by NAD+ synthase: nadE (WCV66_18690).

Pantothenate biosynthesis, valine/L-aspartate => pantothenate (module M00119, complete in this genome):
Step 1: L-Valine <=> 3-Methyl-2-oxobutanoic acid. L-Valine + 2-Oxoglutarate <=> 3-Methyl-2-oxobutanoic acid + L-Glutamate (R01214, EC 2.6.1.42). Catalysed by branched-chain amino acid aminotransferase: WCV66_14660.
Step 2: 3-Methyl-2-oxobutanoic acid => 2-Dehydropantoate. 5,10-Methylenetetrahydrofolate + 3-Methyl-2-oxobutanoic acid + H2O <=> Tetrahydrofolate + 2-Dehydropantoate (R01226, EC 2.1.2.11). Catalysed by 3-methyl-2-oxobutanoate hydroxymethyltransferase: panB (WCV66_13540).
Step 3: 2-Dehydropantoate => (R)-Pantoate. (R)-Pantoate + NADP+ <=> 2-Dehydropantoate + NADPH + H+ (R02472, EC 1.1.1.169). Catalysed by 2-dehydropantoate 2-reductase: WCV66_20365.
Step 4: New starting compound: L-Aspartate => beta-Alanine. L-Aspartate <=> beta-Alanine + CO2 (R00489, EC 4.1.1.11). Catalysed by aspartate 1-decarboxylase: panD (WCV66_13550).
Step 5: (R)-Pantoate + beta-Alanine => Pantothenate. ATP + (R)-Pantoate + beta-Alanine <=> AMP + Diphosphate + Pantothenate (R02473, EC 6.3.2.1). Catalysed by pantoate--beta-alanine ligase: panC (WCV66_13545).

Coenzyme A biosynthesis, pantothenate => CoA (module M00120, complete in this genome):
Step 1: Pantothenate => D-4'-Phosphopantothenate. ATP + Pantothenate <=> ADP + D-4'-Phosphopantothenate (R03018, EC 2.7.1.33). Catalysed by type III pantothenate kinase: WCV66_03090.
Step 2: D-4'-Phosphopantothenate => (R)-4'-Phosphopantothenoyl-L-cysteine. CTP + D-4'-Phosphopantothenate + L-Cysteine <=> CMP + Diphosphate + (R)-4'-Phosphopantothenoyl-L-cysteine (R04231, EC 6.3.2.5). Catalysed by phosphopantothenoylcysteine decarboxylase / phosphopantothenate---cysteine ligase: coaBC (WCV66_20065).
Step 3: (R)-4'-Phosphopantothenoyl-L-cysteine => Pantetheine 4'-phosphate. (R)-4'-Phosphopantothenoyl-L-cysteine <=> Pantetheine 4'-phosphate + CO2 (R03269, EC 4.1.1.36). Catalysed by phosphopantothenoylcysteine decarboxylase / phosphopantothenate---cysteine ligase: coaBC.
Step 4: Pantetheine 4'-phosphate => Dephospho-CoA. ATP + Pantetheine 4'-phosphate <=> Diphosphate + Dephospho-CoA (R03035, EC 2.7.7.3). Catalysed by pantetheine-phosphate adenylyltransferase: coaD (WCV66_20415).
